A KEGG organism pathway
Organism: Neomoorella thermoacetica DSM 521 (Prokaryotes > Bacteria > Clostridia > Neomoorella)
Derived from the reference map by orthology, which does not show that the pathway is active here.

[Reaction sequence 1 (genes listed for only part of it)]
Step 1: GTP => Formamidopyrimidine nucleoside triphosphate. GTP + H2O <=> Formamidopyrimidine nucleoside triphosphate (R00428, EC 3.5.4.16). Catalysed by GTP cyclohydrolase IA: folE (MOTHE_c03420).
Step 2: Formamidopyrimidine nucleoside triphosphate => 2,5-Diaminopyrimidine nucleoside triphosphate. Formamidopyrimidine nucleoside triphosphate + H2O <=> 2,5-Diaminopyrimidine nucleoside triphosphate + Formate (R05046, EC 3.5.4.16). Catalysed by GTP cyclohydrolase IA: folE.
Step 3: 2,5-Diaminopyrimidine nucleoside triphosphate <=> 2,5-Diamino-6-(5'-triphosphoryl-3',4'-trihydroxy-2'-oxopentyl)-amino-4-oxopyrimidine (R05048, EC 3.5.4.16). Catalysed by GTP cyclohydrolase IA: folE.
Step 4: 2,5-Diamino-6-(5'-triphosphoryl-3',4'-trihydroxy-2'-oxopentyl)-amino-4-oxopyrimidine => 7,8-Dihydroneopterin 3'-triphosphate. 7,8-Dihydroneopterin 3'-triphosphate + H2O <=> 2,5-Diamino-6-(5'-triphosphoryl-3',4'-trihydroxy-2'-oxopentyl)-amino-4-oxopyrimidine (R04639, EC 3.5.4.16). Catalysed by GTP cyclohydrolase IA: folE.
Step 5: 7,8-Dihydroneopterin 3'-triphosphate => Dihydroneopterin phosphate. Reaction R04638. No gene is listed for this step.
Step 6: Dihydroneopterin phosphate => 7,8-Dihydroneopterin. Reaction R04621. No gene is listed for this step.
Step 7: 7,8-Dihydroneopterin => 6-(Hydroxymethyl)-7,8-dihydropterin. 7,8-Dihydroneopterin <=> Glycolaldehyde + 6-(Hydroxymethyl)-7,8-dihydropterin (R03504, EC 4.1.2.25). Catalysed by 7,8-dihydroneopterin aldolase/epimerase/oxygenase: folB (MOTHE_c03410).
Step 8: 6-(Hydroxymethyl)-7,8-dihydropterin => 6-Hydroxymethyl-7,8-dihydropterin diphosphate. ATP + 6-(Hydroxymethyl)-7,8-dihydropterin <=> AMP + 6-Hydroxymethyl-7,8-dihydropterin diphosphate (R03503, EC 2.7.6.3). Catalysed by 2-amino-4-hydroxy-6-hydroxymethyldihydropteridine diphosphokinase: sulD (MOTHE_c01450).
Step 9: From the product of step 7: 6-(Hydroxymethyl)-7,8-dihydropterin => Dihydropteroate. 6-(Hydroxymethyl)-7,8-dihydropterin + 4-Aminobenzoate <=> Dihydropteroate + H2O (R03066, EC 2.5.1.15). Catalysed by dihydropteroate synthase: folP (MOTHE_c01160).
Step 10: From the product of step 8: 6-Hydroxymethyl-7,8-dihydropterin diphosphate => Dihydropteroate. 6-Hydroxymethyl-7,8-dihydropterin diphosphate + 4-Aminobenzoate <=> Diphosphate + Dihydropteroate (R03067, EC 2.5.1.15). Catalysed by dihydropteroate synthase: folP.
Step 11: Dihydropteroate => Dihydrofolate. ATP + Dihydropteroate + L-Glutamate <=> ADP + Orthophosphate + Dihydrofolate (R02237, EC 6.3.2.12, 6.3.2.17). Catalysed by dihydrofolate synthase / folylpolyglutamate synthase: fgs (MOTHE_c04810).
Step 12: Dihydrofolate <=> Tetrahydrofolate. Reaction R00936 or R00939. No gene is listed for this step.

[Reaction sequence 2 (genes listed for only part of it)]
Step 1: GTP => (8S)-3',8-Cyclo-7,8-dihydroguanosine 5'-triphosphate. GTP + S-Adenosyl-L-methionine + Reduced acceptor <=> (8S)-3',8-Cyclo-7,8-dihydroguanosine 5'-triphosphate + 5'-Deoxyadenosine + L-Methionine + Acceptor (R09394, EC 4.1.99.22). Catalysed by GTP 3',8-cyclase: moaA2 (MOTHE_c21890).
Step 2: (8S)-3',8-Cyclo-7,8-dihydroguanosine 5'-triphosphate => Precursor Z. (8S)-3',8-Cyclo-7,8-dihydroguanosine 5'-triphosphate + H2O <=> Precursor Z + Diphosphate (R11372, EC 4.6.1.17). Catalysed by cyclic pyranopterin monophosphate synthase: moaC (MOTHE_c21880).
Step 3: Precursor Z => Molybdopterin. Reaction R09395. No gene is listed for this step.
Step 4: Molybdopterin => Adenylated molybdopterin. ATP + Molybdopterin <=> Diphosphate + Adenylated molybdopterin (R09726, EC 2.7.7.75). Catalysed by molybdopterin adenylyltransferase: mog (MOTHE_c21860).
Step 5: Adenylated molybdopterin => Molybdoenzyme molybdenum cofactor. Adenylated molybdopterin + Molybdate <=> Molybdoenzyme molybdenum cofactor + AMP + H2O (R09735, EC 2.10.1.1). Catalysed by molybdopterin molybdotransferase: moeA1 (MOTHE_c18460), moeA2 (MOTHE_c21900), moeA3 (MOTHE_c21910).

[Further reactions]
GTP => 2,5-Diamino-6-(5-phospho-D-ribosylamino)pyrimidin-4(3H)-one. GTP + 4 H2O <=> Formate + 2,5-Diamino-6-(5-phospho-D-ribosylamino)pyrimidin-4(3H)-one + 2 Orthophosphate (R00425, EC 3.5.4.25). Catalysed by 3,4-dihydroxy 2-butanone 4-phosphate synthase / GTP cyclohydrolase II: ribBA (MOTHE_c08700).
7-Carboxy-7-carbaguanine => 7-Cyano-7-carbaguanine. 2 ATP + Ammonia + 7-Carboxy-7-carbaguanine <=> 2 AMP + 2 Diphosphate + 7-Cyano-7-carbaguanine (R09978, EC 6.3.4.20). Catalysed by 7-cyano-7-deazaguanine synthase: queC (MOTHE_c23010).
7,8-Dihydroneopterin => 7,8-Dihydroxanthopterin. 7,8-Dihydroneopterin + Oxygen <=> 7,8-Dihydroxanthopterin + Formate + Glycolaldehyde (R11037, EC 1.13.11.81). Catalysed by 7,8-dihydroneopterin aldolase/epimerase/oxygenase: folB.
7,8-Dihydroneopterin <=> 7,8-Dihydromonapterin (R11073, EC 5.1.99.8). Catalysed by 7,8-dihydroneopterin aldolase/epimerase/oxygenase: folB.
4-(beta-D-Ribofuranosyl)aniline 5'-phosphate + 6-Hydroxymethyl-7,8-dihydropterin diphosphate => N-[(7,8-Dihydropterin-6-yl)methyl]-4-(beta-D-ribofuranosyl)aniline 5'-phosphate. 6-Hydroxymethyl-7,8-dihydropterin diphosphate + 4-(beta-D-Ribofuranosyl)aniline 5'-phosphate <=> N-[(7,8-Dihydropterin-6-yl)methyl]-4-(beta-D-ribofuranosyl)aniline 5'-phosphate + Diphosphate (R10339, EC 2.5.1.105). Catalysed by 7,8-dihydropterin-6-yl-methyl-4-(beta-D-ribofuranosyl)aminobenzene 5'-phosphate synthase: rbn (MOTHE_c14190).
Tetrahydrofolate <=> THF-L-glutamate. ATP + Tetrahydrofolate + L-Glutamate <=> ADP + Orthophosphate + THF-L-glutamate (R00942, EC 6.3.2.17). Catalysed by dihydrofolate synthase / folylpolyglutamate synthase: fgs.
Molybdoenzyme molybdenum cofactor => Guanylyl molybdenum cofactor. Molybdoenzyme molybdenum cofactor + GTP <=> Guanylyl molybdenum cofactor + Diphosphate (R11581, EC 2.7.7.77). Catalysed by molybdenum cofactor guanylyltransferase: mobA1 (MOTHE_c18470), mobA2 (MOTHE_c22330).
Chorismate => 4-Amino-4-deoxychorismate. Chorismate + L-Glutamine <=> 4-Amino-4-deoxychorismate + L-Glutamate (R01716, EC 2.6.1.85). Catalysed by para-aminobenzoate synthetase component I: pabB (MOTHE_c21620).
THF-polyglutamate <=> THF-polyglutamate. ATP + THF-polyglutamate(n) + L-Glutamate <=> ADP + Orthophosphate + THF-polyglutamate(n+1) (R04241, EC 6.3.2.17). Catalysed by dihydrofolate synthase / folylpolyglutamate synthase: fgs.

This pathway is Folate biosynthesis - Neomoorella thermoacetica DSM 521.
KEGG pathway mtho00790
Class: Metabolism > Metabolism of cofactors and vitamins
